One subsystem of Path2Models BMID000000142245, a genome-scale metabolic model of Chlamydia trachomatis IU824: 4 reactions and 3 genes.
The model assigns no subsystems; reactions are grouped by the KEGG pathway of their KEGG reaction, so a group may be only a fragment of its pathway. Arrows are two-way because the pipeline did not curate directions.

reaction | equation | compartment | EC | gene rule | PMID
L-glutamine:D-fructose-6-phosphate isomerase (deaminating) | L-glutamine zwitterion + beta-D-fructofuranose 6-phosphate(2-) ⇌ 2-ammonio-2-deoxy-D-glucopyranose 6-phosphate(1-) + L-glutamate | intracellular | 2.6.1.16 | BN197_8291 or MetaCyc_GJU4_869_MONOMER | -
L-Aspartate:2-oxoglutarate aminotransferase | oxaloacetate + L-glutamate ⇌ 2-oxoglutarate + L-aspartate(1-) | intracellular | 2.6.1.1 | MetaCyc_GJU4_672_MONOMER | -
IMP:L-aspartate ligase (GDP-forming) | H(+) + IMP(2-) + L-aspartate(1-) + GTP ⇌ 2 H(+) + GDP(2-) + N(6)-(1,2-dicarboxylatoethyl)-AMP(4-) + phosphate | intracellular | 6.3.4.4 | - | -
N6-(1,2-dicarboxyethyl)AMP AMP-lyase (fumarate-forming) | AMP + fumarate(2-) ⇌ N(6)-(1,2-dicarboxylatoethyl)-AMP(4-) | intracellular | 4.3.2.2 | - | -

Subsystem: Alanine, aspartate and glutamate metabolism